formaldehyde oxidation I in an organism or community that the file does not name
Subsystem of SGB_006 (petemeng/metagenomics-best-practices), a genome-scale metabolic model of an organism or community that the file does not name. It holds 8 reactions and 3 genes.

1. D-glucose-6-phosphate aldose-ketose-isomerase (rxn00558_c0), EC 5.3.1.9
   D-glucose-6-phosphate <=> D-fructose-6-phosphate  (cytosol)
   Genes: SGB_006__k141_396_6
   KEGG R00771; MetaNetX MNXR106678

2. beta-D-Glucose 6-phosphate ketol-isomerase (rxn02380_c0), EC 5.3.1.9
   beta-D-Glucose 6-phosphate <=> D-fructose-6-phosphate  (cytosol)
   Genes: SGB_006__k141_396_6

3. D-glucose-6-phosphate:NADP+ 1-oxidoreductase (rxn00604_c0), EC 1.1.1.49
   NADP + D-glucose-6-phosphate <=> H+ + NADPH + 6-phospho-D-glucono-1-5-lactone  (cytosol)
   Genes: SGB_006__k141_11611_3
   KEGG R00835; MetaNetX MNXR99907

4. beta-D-Glucose-6-phosphate:NADP+ 1-oxoreductase (rxn01975_c0), EC 1.1.1.49
   NADP + beta-D-Glucose 6-phosphate <=> H+ + NADPH + 6-phospho-D-glucono-1-5-lactone  (cytosol)
   Genes: SGB_006__k141_11611_3
   KEGG R02736; MetaNetX MNXR99903

5. D-glucose-6-phosphate:NADP+ 1-oxidoreductase (rxn15072_c0), EC 1.1.1.49
   NADP + 6-O-phosphonato-alpha-D-glucopyranose <=> H+ + NADPH + 6-phospho-D-glucono-1-5-lactone  (cytosol)
   Genes: SGB_006__k141_11611_3

6. alpha-D-Glucose 6-phosphate ketol-isomerase (rxn01977_c0), EC 5.3.1.9
   D-glucose-6-phosphate <=> beta-D-Glucose 6-phosphate  (cytosol)
   Genes: SGB_006__k141_396_6

7. rxn11040 (rxn11040_c0), EC 1.1.1.44
   NAD + 6-Phospho-D-gluconate => CO2 + NADH + D-Ribulose5-phosphate  (cytosol)
   Genes: SGB_006__k141_33637_1
   KEGG R10221; MetaNetX MNXR113581

8. alpha-D-Glucose 6-phosphate ketol-isomerase (rxn15364_c0), EC 5.3.1.9
   6-O-phosphonato-alpha-D-glucopyranose <=> 6-O-phosphonato-beta-D-fructofuranose  (cytosol)
   Genes: SGB_006__k141_396_6

Genes: SGB_006__k141_396_6, SGB_006__k141_11611_3, SGB_006__k141_33637_1